Vitamin D metabolism in Homo sapiens
Subsystem of Treg_SpecificModel_matlab (HelikarLab/COMO), a genome-scale metabolic model of Homo sapiens. It holds 8 reactions.

- 24R,25-Dihyoxyvitamin D2 + H+ + NADPH + Oxygen -> 1-Alpha,24R,25-Trihydroxyvitamin D2 + H2O + NADP+ in the mitochondrion. 1-alpha-Vitamin D-24,25-hydroxylase (D2), no gene assigned.
- 1-Alpha,25-Dihydroxyvitamin D2 + H+ + NADPH + Oxygen -> 1-Alpha,24R,25-Trihydroxyvitamin D2 + H2O + NADP+ in the mitochondrion. 1-alpha,24R,25-Vitamin D-hydroxylase (D2), no gene assigned.
- Cholesta-5,7-Dien-3Beta-Ol -> Calciol in the cytoplasm. HMR 2114 (EC 1.14.99.9), no gene assigned.
- H+ + NADPH + Oxygen + Calciol -> Calcidiol + H2O + NADP+ in the cytoplasm. RE1303C (EC 1.11.1.7), no gene assigned.
- Calcidiol + H+ + NADPH + Oxygen -> (24R)-24,25-Dihydroxycalciol + H2O + NADP+ in the cytoplasm. RE2240 (EC 1.14.13.126), no gene assigned.
- Previtamin D3 <-> Calciol in the cytoplasm. Vitamin D3 formation, no gene assigned. This reaction takes place in skin and needs body temperature based on Vitamins, G.F.M. Ball,2004, Blackwell publishing, 1st ed (book) pg.194 IT
- Cholesta-5,7-Dien-3Beta-Ol <-> Previtamin D3 in the cytoplasm. Previtamin D3 formation, no gene assigned. This reaction takes place in skin and needs UV 290-305. based on Vitamins, G.F.M. Ball,2004, Blackwell publishing, 1st ed (book) pg.194 IT
- Previtamin D3 <-> Tachysterol 3 in the cytoplasm. Tachysterol 3 formation (EC 1.8.1.9), no gene assigned. This reaction takes place in skin and needs UV 290-305. based on Vitamins, G.F.M. Ball,2004, Blackwell publishing, 1st ed (book) pg.194 IT